One subsystem of 1496.2546.PATRIC.KEGGprot.bhi (csbl/cdifficile_diet_interactions), a genome-scale metabolic model of an organism or community that the file does not name: 3 reactions and 5 genes.
The model file names no subsystems; reactions are grouped by the subsystem or pathway that their identifiers have in BiGG, VMH, KEGG or MetaCyc, so a group may be only a fragment of its pathway.
The model names genes by KEGG entries, such as fbt:D770_25305. These are probably homologs, not this organism's own genes.

1. Acrylamidase, EC 3.5.1.4
   Acrylamide + H2O -> Acrylate + NH3  (cytosol)
   Genes: fbt:D770_25305 or lagg:B0E33_10030

2. 2-Hydroxy-6-oxoocta-2,4,7-trienoate formylhydrolase, EC 3.7.1.9
   2-Hydroxy-6-oxoocta-2,4,7-trienoate + H2O -> Oxopent-4-enoate + H+ + Acrylate  (cytosol)
   Genes: pnp:IJ22_48610

3. NIT2 (NITRILASE 2), EC 3.5.5.1
   NH3 + PACT -> Benzyl cyanide + 2 H2O + H+  (cytosol)
   Genes: lrs:PX52LOC_04805 or cdc:CD196_2686

Genes: fbt:D770_25305, lagg:B0E33_10030, pnp:IJ22_48610, lrs:PX52LOC_04805, cdc:CD196_2686

Subsystem: Styrene degradation